One subsystem of B_uniformis_HM_716 (behzadk/ParaGEM), a genome-scale metabolic model of an organism or community that the file does not name: 3 reactions.
The model file names no subsystems; reactions are grouped by the subsystem or pathway that their identifiers have in BiGG, VMH, KEGG or MetaCyc, so a group may be only a fragment of its pathway.

reaction | equation | compartment | EC | gene rule | PMID
PLCD | H2O + Phosphatidyl 1D myo inositol → 1,2-Diacyl-sn-glycerol (dihexadecanoyl, n-C16:0) + H+ + 1D-myo-Inositol 1-phosphate | cytosol | - | - | -
PLIPA1E180 | H2O + Phosphatidylethanolamine (dioctadecanoyl, n-C18:0) → 2-Acyl-sn-glycero-3-phosphoethanolamine (n-C18:0) + H+ + Octadecanoate (n-C18:0) | cytosol | 3.1.1.32 | - | -
Fatty acid oxidation (octadecanoate) | ATP + 9 Coenzyme A + 8 Flavin adenine dinucleotide oxidized + 8 H2O + 8 Nicotinamide adenine dinucleotide + Octadecanoate (n-C18:0) → 9 Acetyl-CoA + AMP + 8 Flavin adenine dinucleotide reduced + 8 H+ + 8 Nicotinamide adenine dinucleotide - reduced + Diphosphate | cytosol | - | - | -

Subsystem: Fatty Acid Metabolism